Model Exported from COBRA Toolbox (hongzhonglu/yeast_GEM_multi_omics_analysis): Transport [p, m]
Organism: Saccharomyces cerevisiae S288C
5 reactions.

reaction | equation | compartment | EC | gene rule | PMID
r_4681: propionyl-CoA transport, mitochondrial | propionyl-CoA (s_4252) <-> propionyl-CoA (s_1382) | cytoplasm | - | - | -
r_4682: butyryl-CoA transport, mitochondrial | butanoyl-CoA (s_2884) <-> butanoyl-CoA (s_4215) | cytoplasm | - | - | -
r_4683: hexanoyl-CoA transport, mitochondrial | hexanoyl-CoA (s_2885) <-> hexanoyl-CoA (s_4211) | cytoplasm | - | - | -
r_4684: octanoyl-CoA transport, mitochondrial | octanoyl-CoA (s_1258) <-> octanoyl-CoA (s_4213) | cytoplasm | - | - | -
r_4685: decanoyl-CoA transport, mitochondrial | decanoyl-CoA (s_0605) <-> decanoyl-CoA (s_4219) | cytoplasm | - | - | -